Shen2019 (dwgoblue/SCOOTI): Vitamin D
Organism: Homo sapiens
14 reactions and 3 genes.

reaction | equation | compartment | EC | gene rule | PMID
PVD3: Previtamin D3 formation | 7-Dehydrocholesterol <=> Previtamin D3 | cytosol | - | - | -
LS3: Lumisterol 3 formation | Previtamin D3 <=> Lumisterol 3 | cytosol | - | - | -
TS3: Tachysterol 3 formation | Previtamin D3 <=> Tachysterol 3 | cytosol | - | - | -
VD3: Vitamin D3 formation | Previtamin D3 <=> Vitamin D3 | cytosol | - | - | -
VITD2Hm: Vitamin D-25-hydroxylase (D2) | H+ + NADPH + O2 + Vitamin D2 => 25-Hydroxyvitamin D2 + H2O + NADP+ | mitochondrion | - | CYP27A1 | -
24,25VITD2Hm: 24R-Vitamin D-25-hydroxylase (D2) | 25-Hydroxyvitamin D2 + H+ + NADPH + O2 => 24R,25-Dihyoxyvitamin D2 + H2O + NADP+ | mitochondrion | - | CYP24A1 | -
1a,24,25VITD2Hm: 1-alpha-Vitamin D-24,25-hydroxylase (D2) | 24R,25-Dihyoxyvitamin D2 + H+ + NADPH + O2 => 1-alpha,24R,25-Trihydroxyvitamin D2 + H2O + NADP+ | mitochondrion | - | - | -
25VITD2Hm: 1-alpha-Vitamin D-25-hydroxylase (D2) | 25-Hydroxyvitamin D2 + H+ + NADPH + O2 => 1-alpha,25-Dihydroxyvitamin D2 + H2O + NADP+ | mitochondrion | - | CYP27B1 | -
1a,25VITD2Hm: 1-alpha,24R,25-Vitamin D-hydroxylase (D2) | 1-alpha,25-Dihydroxyvitamin D2 + H+ + NADPH + O2 => 1-alpha,24R,25-Trihydroxyvitamin D2 + H2O + NADP+ | mitochondrion | - | - | -
VITD3Hm: Vitamin D-25-hydroxylase (D3) | H+ + NADPH + O2 + Vitamin D3 => 25-Hydroxyvitamin D3 + H2O + NADP+ | mitochondrion | 1.14.13.159 | CYP27A1 | -
24,25VITD3Hm: 24R-Vitamin D-25-hydroxylase (D3) | 25-Hydroxyvitamin D3 + H+ + NADPH + O2 => 24R,25-Dihydroxyvitamin D3 + H2O + NADP+ | mitochondrion | - | CYP24A1 | -
1a,24,25VITD3Hm: 1-alpha-Vitamin D-24,25-hydroxylase (D3) | 24R,25-Dihydroxyvitamin D3 + H+ + NADPH + O2 => 1-alpha,24R,25-Trihydroxyvitamin D3 + H2O + NADP+ | mitochondrion | - | - | -
25VITD3Hm: 1-alpha-Vitamin D-25-hydroxylase (D3) | 25-Hydroxyvitamin D3 + H+ + NADPH + O2 => 1-alpha,25-Dihydroxyvitamin D3 + H2O + NADP+ | mitochondrion | - | CYP27B1 | -
1a,25VITD3Hm: 1-alpha,24R,25-Vitamin D-hydroxylase (D3) | 1-alpha,25-Dihydroxyvitamin D3 + H+ + NADPH + O2 => 1-alpha,24R,25-Trihydroxyvitamin D3 + H2O + NADP+ | mitochondrion | - | - | -